A KEGG organism pathway
Organism: Bacillus sp. R45 (Prokaryotes > Bacteria > Bacilli > Bacillus)
The steps and any description are KEGG's general ones. This genome's genes are matched to them by orthology.
Only part of this genome's gene assignments is listed here.

## Reaction sequence 1 (genes listed for only part of it)
Step 1: Oxaloacetate + Acetyl-CoA => Citrate. Citrate + CoA <=> Acetyl-CoA + H2O + Oxaloacetate (R00351, EC 2.3.3.5). Catalysed by 2-methylcitrate synthase: citZ (L3V45_13660).
Step 2: Citrate => Isocitrate. Reaction R01325 then R01900 or R01324.
Step 3: Isocitrate => 2-Oxoglutarate. Isocitrate + NADP+ <=> Oxalosuccinate + NADPH + H+ (R01899, EC 1.1.1.42). Catalysed by isocitrate dehydrogenase: icd (L3V45_13655). Then: Oxalosuccinate <=> 2-Oxoglutarate + CO2 (R00268, EC 1.1.1.42). Catalysed by isocitrate dehydrogenase: icd. Alternatively: Isocitrate + NADP+ <=> 2-Oxoglutarate + CO2 + NADPH + H+ (R00267, EC 1.1.1.42). Catalysed by isocitrate dehydrogenase: icd.

## Further reactions
- Pyruvate => (S)-2-Acetolactate. (S)-2-Acetolactate + CO2 <=> 2 Pyruvate (R00226, EC 2.2.1.6). Catalysed by acetolactate synthase I/III small subunit: ilvN (L3V45_13250).
- 2-Oxobutanoate => (S)-2-Aceto-2-hydroxybutanoate. Pyruvate + 2-Oxobutanoate <=> (S)-2-Aceto-2-hydroxybutanoate + CO2 (R08648, EC 2.2.1.6). Catalysed by acetolactate synthase I/III small subunit: ilvN.
- N-Acetyl-L-glutamate => N-Acetyl-L-glutamate 5-phosphate. ATP + N-Acetyl-L-glutamate <=> ADP + N-Acetyl-L-glutamate 5-phosphate (R02649, EC 2.7.2.8). Catalysed by acetylglutamate kinase: argB (L3V45_05510).
- N-Acetyl-L-glutamate 5-phosphate => N-Acetyl-L-glutamate 5-semialdehyde. N-Acetyl-L-glutamate 5-semialdehyde + Orthophosphate + NADP+ <=> N-Acetyl-L-glutamate 5-phosphate + NADPH + H+ (R03443, EC 1.2.1.38). Catalysed by N-acetyl-gamma-glutamyl-phosphate reductase: argC (L3V45_05500).
- (R)-2-Methylmalate => 2-Methylmaleate. (R)-2-Methylmalate <=> 2-Methylmaleate + H2O (R03896, EC 4.2.1.35). Catalysed by 3-isopropylmalate/(R)-2-methylmalate dehydratase small subunit: leuD (L3V45_13225).
- 2-Methylmaleate => D-erythro-3-Methylmalate. 2-Methylmaleate + H2O <=> D-erythro-3-Methylmalate (R03898, EC 4.2.1.35). Catalysed by 3-isopropylmalate/(R)-2-methylmalate dehydratase small subunit: leuD.
- D-erythro-3-Methylmalate => 2-Oxobutanoate. 2-Oxobutanoate + CO2 + NADH + H+ <=> D-erythro-3-Methylmalate + NAD+ (R00994, EC 1.1.1.85). Catalysed by 3-isopropylmalate dehydrogenase: leuB (L3V45_13235).
- alpha-Isopropylmalate => 2-Isopropylmaleate. alpha-Isopropylmalate <=> 2-Isopropylmaleate + H2O (R03968, EC 4.2.1.33). Catalysed by 3-isopropylmalate/(R)-2-methylmalate dehydratase small subunit: leuD.
- 2-Isopropylmaleate => (2R,3S)-3-Isopropylmalate. (2R,3S)-3-Isopropylmalate <=> 2-Isopropylmaleate + H2O (R04001, EC 4.2.1.33). Catalysed by 3-isopropylmalate/(R)-2-methylmalate dehydratase small subunit: leuD.
- (2R,3S)-3-Isopropylmalate => (2S)-2-Isopropyl-3-oxosuccinate. (2R,3S)-3-Isopropylmalate + NAD+ <=> (2S)-2-Isopropyl-3-oxosuccinate + NADH + H+ (R04426, EC 1.1.1.85). Catalysed by 3-isopropylmalate dehydrogenase: leuB.
- 4-Phospho-L-aspartate => L-Aspartate 4-semialdehyde. L-Aspartate 4-semialdehyde + Orthophosphate + NADP+ <=> 4-Phospho-L-aspartate + NADPH + H+ (R02291, EC 1.2.1.11). Catalysed by aspartate-semialdehyde dehydrogenase: asd (L3V45_08285).
- 2-Oxoglutarate => Succinyl-CoA. 2-Oxoglutarate + CoA + NAD+ <=> Succinyl-CoA + CO2 + NADH + H+ (R08549, EC 1.2.1.105). Catalysed by 2-oxoglutarate dehydrogenase E1 component: sucA (L3V45_09745); dihydrolipoyl dehydrogenase: lpdA (L3V45_07225), lpdA (L3V45_11730); 2-oxoglutarate dehydrogenase E2 component (dihydrolipoamide succinyltransferase): odhB (L3V45_09740).
- 2-Oxoadipate => Glutaryl-CoA. 2-Oxoadipate + CoA + NAD+ <=> Glutaryl-CoA + CO2 + NADH + H+ (R01933, EC 1.2.1.-). Catalysed by dihydrolipoyl dehydrogenase: lpdA; 2-oxoglutarate dehydrogenase E2 component (dihydrolipoamide succinyltransferase): odhB.
- Pyruvate => Acetyl-CoA. Pyruvate + CoA + NAD+ <=> Acetyl-CoA + CO2 + NADH + H+ (R00209, EC 1.2.1.104). Catalysed by pyruvate dehydrogenase E1 component subunit beta: pdhB (L3V45_07215); dihydrolipoyl dehydrogenase: lpdA; pyruvate dehydrogenase E2 component (dihydrolipoyllysine-residue acetyltransferase): pdhC (L3V45_07220).
- 3-Methyl-2-oxobutanoic acid => 2-Methylpropanoyl-CoA. 3-Methyl-2-oxobutanoic acid + CoA + NAD+ <=> 2-Methylpropanoyl-CoA + CO2 + NADH + H+ (R01210, EC 1.2.1.25). Catalysed by dihydrolipoyl dehydrogenase: lpdA.
- (S)-3-Methyl-2-oxopentanoic acid => (S)-2-Methylbutanoyl-CoA. (S)-3-Methyl-2-oxopentanoic acid + CoA + NAD+ <=> (S)-2-Methylbutanoyl-CoA + CO2 + NADH + H+ (R03171, EC 1.2.1.25). Catalysed by dihydrolipoyl dehydrogenase: lpdA.
- alpha-Isopropylmalate => (2R,3S)-3-Isopropylmalate. (2R,3S)-3-Isopropylmalate <=> alpha-Isopropylmalate (R10170, EC 4.2.1.33). Catalysed by 3-isopropylmalate/(R)-2-methylmalate dehydratase small subunit: leuD.
- (2R,3S)-3-Isopropylmalate => 4-Methyl-2-oxopentanoate. (2R,3S)-3-Isopropylmalate + NAD+ <=> 4-Methyl-2-oxopentanoate + CO2 + NADH + H+ (R10052, EC 1.1.1.85). Catalysed by 3-isopropylmalate dehydrogenase: leuB.
- 4-Methyl-2-oxopentanoate => 3-Methylbutanoyl-CoA. 4-Methyl-2-oxopentanoate + CoA + NAD+ <=> 3-Methylbutanoyl-CoA + CO2 + NADH + H+ (R01651, EC 1.2.1.25). Catalysed by dihydrolipoyl dehydrogenase: lpdA.

This pathway is 2-Oxocarboxylic acid metabolism - Bacillus sp. R45.
KEGG pathway bacx01210
Class: Pathway map

2-Oxocarboxylic acids, also called 2-oxo acids and alpha-keto acids, are the most elementary set of metabolites that includes pyruvate (2-oxopropanoate), 2-oxobutanoate, oxaloacetate (2-oxosuccinate) and 2-oxoglutarate. This diagram illustrates the architecture of chain extension and modification reaction modules for 2-oxocarboxylic acids. The chain extension module RM001 is a tricarboxylic pathway where acetyl-CoA derived carbon is used to extend the chain length by one. The chain modification modules RM002 (including RM032) and RM033, together with a reductive amination step (RC00006 or RC00036), generate basic and branched-chain amino acids, respectively. The modification module RM030 is used in the biosynthesis of glucosinolates, a class of plant secondary metabolites, for conversion to oxime followed by addition of thio-glucose moiety. Furthermore, the chain extension from 2-oxoadipate to 2-oxosuberate is followed by coenzyme B biosynthesis in methonogenic archaea.

## Modules complete in this genome
- Citrate cycle, first carbon oxidation, oxaloacetate => 2-oxoglutarate (M00010)
- Citrate cycle, second carbon oxidation, 2-oxoglutarate => oxaloacetate (M00011)
